Quinone Biosynthesis in Komagataella phaffii GS115
Subsystem of K. phaffi model iMT1026 Near - zero (bcoltman/Kphaffii_NearZero), a genome-scale metabolic model of Komagataella phaffii GS115. It holds 17 reactions and 9 genes.

reaction | equation | compartment | EC | gene rule | PMID
3-(4-hydroxyphenyl-)lactate formation | H+ + NADH + 3-(4-Hydroxyphenyl)pyruvate → NAD+ + 3-(4-Hydroxyphenyl)lactate | mitochondria | 1.1.1.222, 1.1.1.237 | - | -
4-hydroxycinnamate formation | 3-(4-Hydroxyphenyl)lactate → H2O + trans-4-Hydroxycinnamate | mitochondria | 4.2.1.- | - | -
p-coumaroyl-CoA formation | ATP + CoA + trans-4-Hydroxycinnamate → Diphosphate + AMP + p-coumaroyl-CoA | mitochondria | 6.2.1.12 | - | -
4-hydroxybenzoyl-CoA formation | H2O + NAD+ + CoA + p-coumaroyl-CoA → H+ + NADH + Acetyl-CoA + 4-hydroxybenzoyl-CoA | mitochondria | - | - | -
4-hydroxybenzoate formation | H2O + 4-hydroxybenzoyl-CoA → H+ + CoA + 4-Hydroxybenzoate | mitochondria | 3.1.2.23 | - | -
Hydroxybenzoate octaprenyltransferase, mitochondrial | 4-Hydroxybenzoate + all-trans-Hexaprenyl diphosphate → Diphosphate + 3-Hexaprenyl-4-hydroxybenzoate | mitochondria | 2.5.1.- | PAS_chr3_0291 | -
3-Hexaprenyl-4,5-dihydroxybenzoate hydroxylase, mitochondrial | 0.5 Oxygen + 3-Hexaprenyl-4-hydroxybenzoate → 3-Hexaprenyl-4,5-dihydroxybenzoate | mitochondria | - | PAS_chr2-2_0303 | -
S-adenosyl-L-methionine:3-hexaprenyl-4,5-dihydroxylate O-methyltransferase, mitochondrial | S-Adenosyl-L-methionine + 3-Hexaprenyl-4,5-dihydroxybenzoate → H+ + S-Adenosyl-L-homocysteine + 3-Hexaprenyl-4-hydroxy-5-methoxybenzoate | mitochondria | 2.1.1.114 | PAS_chr3_0169 | -
3-Hexaprenyl-4-hydroxy-5-methoxybenzoate decarboxylase, mitochondrial | 3-Hexaprenyl-4-hydroxy-5-methoxybenzoate → CO2 + 2-Hexaprenyl-6-methoxyphenol | mitochondria | 4.1.1 | - | -
2-Hexaprenyl-6-methoxyphenol monooxygenase, mitochondrial | Oxygen + 2-Hexaprenyl-6-methoxyphenol → H2O + 2-Hexaprenyl-6-methoxy-1,4-benzoquinone | mitochondria | - | - | -
2-hexaprenyl-6-methoxy-1,4-benzoquinone methyltransferase, mitochondrial | S-Adenosyl-L-methionine + 2-Hexaprenyl-6-methoxy-1,4-benzoquinone → H+ + S-Adenosyl-L-homocysteine + 2-Hexaprenyl-3-methyl-6-methoxy-1,4-benzoquinone | mitochondria | 2.1.1.201 | PAS_chr2-1_0615 or PAS_chr2-1_0763 or PAS_chr1-1_0169 | -
2-hexaprenyl-3-methyl-6-methoxy-1,4-benzoquinone monooxygenase, mitochondrial | H+ + Oxygen + 2 NADPH + 2-Hexaprenyl-3-methyl-6-methoxy-1,4-benzoquinone → H2O + 2 NADP + 3-demethylubiquinol-6 | mitochondria | 1.14.13.- | PAS_chr1-1_0169 or PAS_chr2-2_0303 | -
2-hexaprenyl-3-methyl-5-hydroxy-6-methoxy-1,4-benzoquinone methyltransferase, mitochondrial | S-Adenosyl-L-methionine + 3-demethylubiquinol-6 → Ubiquinol-6 + S-Adenosyl-L-homocysteine | mitochondria | 2.1.1.114 | PAS_chr3_0169 | -
Quinolinate Synthase (Eukaryotic) | 2-Amino-3-carboxymuconate semialdehyde → H2O + H+ + Quinolinate | cytosol | - | - | -
trans-pentaprenyltranstransferase, mitochondrial | Isopentenyl diphosphate + All trans Pentaprenyl diphosphate → Diphosphate + all-trans-Hexaprenyl diphosphate | mitochondria | 2.5.1.- | PAS_chr4_0819 | -
geranylgeranyltranstransferase | Isopentenyl diphosphate + Geranylgeranyl diphosphate → Diphosphate + All trans Pentaprenyl diphosphate | cytosol | 2.5.1.81 | - | -
Chorismate pyruvate lyase | chorismate → Pyruvate + 4-Hydroxybenzoate | cytosol | 4.1.3.40 | PAS_chr2-2_0075 or PAS_chr3_0962 | -